SRR9275248.asm1 (Gibbons-Lab/2021_microbiome_course_data): Transport of unknown mechanism
Organism: an organism or community that the file does not name
6 reactions.
The model file names no subsystems; reactions are grouped by the subsystem or pathway that their identifiers have in BiGG, VMH, KEGG or MetaCyc, so a group may be only a fragment of its pathway.

reaction | equation | compartment | EC | gene rule | PMID
Acetamide transport, extracellular | Acetamide [extracellular space] => Acetamide [cytosol] | several | - | - | -
Release of biotin across the basolatral membrane | Biotin [cytosol] <=> Biotin [extracellular space] | several | - | - | -
DHPt | 4,5-dihydroxy-2,3-pentanedione [cytosol] => 4,5-dihydroxy-2,3-pentanedione [extracellular space] | several | - | - | -
IBTOLt | Isobutanol [cytosol] => Isobutanol [extracellular space] | several | - | - | -
Transport of (R)-Pantothenate | (R)-Pantothenate [extracellular space] <=> (R)-Pantothenate [cytosol] | several | - | - | -
Thiamine transprot (passive - red blood cell) | Thiamin [extracellular space] <=> Thiamin [cytosol] | several | - | - | -